Oscillatoria-nigro-viridis (paromita98/RECONSTRUCTION-OF-GENOME-SCALE-METABOLIC-MODEL): 4-sulfocatechol degradation
Organism: an organism or community that the file does not name
3 reactions and 3 genes.

1. 3-oxoadipate:NAD+ oxidoreductase, EC 1.3.1.32
   H+ + NADH + Maleylacetate -> NAD + 3-Oxoadipate  (cytosol)
   Genes: NC_019729_1_153372_151996 or NC_019729_1_3263747_3262245 or NC_019729_1_976264_977718
   KEGG R02988; MetaNetX MNXR107871

2. 3-oxoadipate:NADP+ oxidoreductase, EC 1.3.1.32
   H+ + NADPH + Maleylacetate -> NADP + 3-Oxoadipate  (cytosol)
   Genes: NC_019729_1_153372_151996 or NC_019729_1_3263747_3262245 or NC_019729_1_976264_977718
   KEGG R02989; MetaNetX MNXR107872

3. maleylacetate reductase, EC 1.3.1.32
   H+ + NADH + 5-Methylmaleylacetate -> NAD + 2-Methyl-3-oxoadipate  (cytosol)
   Genes: NC_019729_1_153372_151996 or NC_019729_1_3263747_3262245 or NC_019729_1_976264_977718

Genes: NC_019729_1_153372_151996, NC_019729_1_3263747_3262245, NC_019729_1_976264_977718